One subsystem of AGORA 1.03 Trueperella pyogenes MS249, a genome-scale metabolic model of Trueperella pyogenes MS249: 4 reactions and 4 genes.

1. Adenine Phosphoribosyltransferase, EC 2.4.2.7, 2.4.2.8
   Adenine + 5-Phospho-alpha-D-ribose 1-diphosphate => AMP + Diphosphate  (cytosol)
   Genes: g.215043.CDS.1354

2. Guanine Phosphoribosyltransferase, EC 2.4.2.22, 2.4.2.7, 2.4.2.8
   Guanine + 5-Phospho-alpha-D-ribose 1-diphosphate => GMP + Diphosphate  (cytosol)
   Genes: g.215043.CDS.1609

3. Hypoxanthine Phosphoribosyltransferase (Hypoxanthine), EC 2.4.2.8
   Hypoxanthine + 5-Phospho-alpha-D-ribose 1-diphosphate => IMP + Diphosphate  (cytosol)
   Genes: g.215043.CDS.1609

4. uracil phosphoribosyltransferase, EC 2.4.2.9
   5-Phospho-alpha-D-ribose 1-diphosphate + uracil => Diphosphate + UMP  (cytosol)
   Genes: g.215043.CDS.565 and (g.215043.CDS.565 or g.215043.CDS.1364)

Genes: g.215043.CDS.1354, g.215043.CDS.1609, g.215043.CDS.565, g.215043.CDS.1364

Subsystem: Nucleotide salvage pathway